AGORA2 Eubacterium rectale M104 1: genome-scale metabolic model of Eubacterium rectale M104 1 (version 2.01)
AGORA2 reconstructs the metabolism of human-associated microbes: drafts from KBase/ModelSEED refined with the DEMETER pipeline (Heinken et al. 2023, PMID 36658342).

The model has 1159 reactions, 1047 metabolites and 748 genes. Metabolites by compartment: cytosol 905, extracellular space 142.

Subsystems (reactions, genes):
- Glycerophospholipid metabolism: 182, 24
- Exchange/demand reaction: 162, 118
- Transport, extracellular: 134, 87
- Fatty acid synthesis: 92, 11
- Cell wall biosynthesis: 42, 20
- Nucleotide interconversion: 41, 27
- Glycolysis/gluconeogenesis: 31, 33
- Vitamin B12 metabolism: 31, 26
- Valine, leucine, and isoleucine metabolism: 23, 22
- Starch and sucrose metabolism: 23, 14
- Peptide metabolism: 18, 3
- Pentose phosphate pathway: 15, 18
- Pyruvate metabolism: 14, 17
- Arginine and proline metabolism: 14, 20
- NAD metabolism: 14, 16
- Terpenoid backbone biosynthesis: 14, 9
- Citric acid cycle: 13, 6
- Glycine, serine, alanine, and threonine metabolism: 13, 11
- Methionine and cysteine metabolism: 12, 17
- Thiamine metabolism: 12, 17
- Phenylalanine metabolism: 12, 16
- CoA synthesis: 11, 8
- Purine synthesis: 11, 10
- Pyrimidine synthesis: 11, 17
- Histidine metabolism: 11, 9
- Reactions with no subsystem: 11, 21
- Folate metabolism: 11, 10
- Lysine metabolism: 10, 13
- Purine catabolism: 10, 8
- Tryptophan metabolism: 10, 13
- Aminosugar metabolism: 10, 10
- Vitamin B2 metabolism: 10, 9
- Vitamin B6 metabolism: 8, 9
- Fatty acid oxidation: 8, 4
- Alanine and aspartate metabolism: 8, 11
- Glutamate metabolism: 8, 10
- Plant polysaccharide degradation: 8, 6
- Pentose and glucuronate interconversions: 8, 6
- Urea cycle: 7, 8
- Pyrimidine catabolism: 7, 8
- Butanoate metabolism: 6, 2
- Galactose metabolism: 5, 10
- Tyrosine metabolism: 4, 8
- Drug metabolism: 4, 5
- Cholesterol metabolism: 4, 3
- Bile acid metabolism: 4, 1
- Unassigned: 4, 5
- Nucleotide salvage pathway: 3, 2
- Sulfur metabolism: 3, 6
- Biotin metabolism: 3, 2
- Heme synthesis: 3, 3
- Fructose and mannose metabolism: 3, 2
- Lipopolysaccharide biosynthesis: 3, 3
- Glyoxylate and dicarboxylate metabolism: 3, 7
- Propanoate metabolism: 3, 3
- Nucleotide sugar metabolism: 2, 2
- Biosynthesis of siderophore group nonribosomal peptides: 2, 2
- Glutathione metabolism: 1, 3
- Beta-alanine metabolism: 1, 1
- Benzoate degradation: 1, 1
- Heparan sulfate degradation: 1, 6
- tRNA Charging: 1, 1
- Naphthalene degradation: 1, 1
- Oxidative phosphorylation: 1, 1
- Selenoamino acid metabolism: 1, 1
- ROS detoxification: 1, 3
- Zeatin biosynthesis: 1, 1

Biomass reaction biomass525: 0.0078094 acyl carrier protein + 0.092476 Peptidoglycan polymer (n subunits) + 0.50006 L-alanine + 0.0078094 S-Adenosyl-L-methionine + 0.28827 L-arginine + 0.23468 L-asparagine + 0.23468 L-aspartate + 40.1701 ATP + 0.0078094 calcium(2+) + 0.0078094 Chloride + 0.0078094 Coenzyme A + 0.0078094 Co2+ + 0.12988 CTP + 0.0078094 Cu2+ + 0.08898 L-cysteine + 0.011747 dATP + 0.011747 dCTP + 0.011747 dGTP + DNA replication + 0.011747 dTTP + 0.0078094 Flavin adenine dinucleotide oxidized + 0.0078094 Fe2+ + 0.0078094 Fe3+ + 0.25601 L-glutamine + 0.25601 L-glutamate + 0.5958 Glycine + 0.001806 glycerol teichoic acid (n=45), linked, unsubstituted + 0.001806 glycerol teichoic acid (n=45), linked, D-ala substituted + 0.001806 glycerol teichoic acid (n=45), linked, glucose substituted + 0.2091 GTP + 34.7965 Water + 0.092623 L-histidine + 0.28255 L-isoleucine + 0.0078094 potassium + 0.43866 L-leucine + 0.33355 L-lysine + 0.14934 L-methionine + 0.0078094 magnesium + 0.0078094 Mn2+ + 0.0078094 Nicotinamide adenine dinucleotide + 0.0078094 Nicotinamide adenine dinucleotide phosphate + 0.18056 L-phenylalanine + 0.21543 L-proline + Protein biosynthesis + 0.0078094 Pyridoxal 5-phosphate + 0.0078094 Riboflavin + RNA transcription + 0.2097 L-serine + 0.0078094 sulfate + 0.001885 minor teichoic acid (acetylgalactosamine glucose phosphate, n=30) + 0.24665 L-threonine + 0.055157 L-tryptophan + 0.13425 L-tyrosine + 0.092476 Undecaprenyl diphosphate + 0.14027 UTP + 0.4116 L-valine + 0.0078094 Zinc => 0.092476 Peptidoglycan polymer (n-1 subunits) + 40 ADP + 0.0078094 apoprotein + Produced biomass + 40 proton + 39.9922 hydrogenphosphate + 0.6024 Diphosphate